Model Exported from COBRA Toolbox (hongzhonglu/yeast_GEM_multi_omics_analysis): Biosynthesis of unsaturated fatty acids
Organism: Saccharomyces cerevisiae S288C
32 reactions and 6 genes.

- decanoyl-CoA + H2O => coenzyme A + decanoate + H+ in the cytoplasm. peroxisomal acyl-CoA thioesterase, encoded by TES1 [YJR019C].
- H2O + lauroyl-CoA => coenzyme A + H+ + laurate in the cytoplasm. peroxisomal acyl-CoA thioesterase, encoded by TES1 [YJR019C].
- H2O + palmitoyl-CoA => coenzyme A + H+ + palmitate in the cytoplasm. peroxisomal acyl-CoA thioesterase, encoded by TES1 [YJR019C].
- H2O + myristoyl-CoA => coenzyme A + H+ + myristate in the cytoplasm. peroxisomal acyl-CoA thioesterase, encoded by TES1 [YJR019C].
- H2O + stearoyl-CoA => coenzyme A + H+ + stearate in the cytoplasm. peroxisomal acyl-CoA thioesterase, encoded by TES1 [YJR019C].
- H2O + octanoyl-CoA => coenzyme A + H+ + octanoate in the cytoplasm. peroxisomal acyl-CoA thioesterase, encoded by TES1 [YJR019C].
- (S)-3-hydroxytetradecanoyl-CoA <=> H2O + trans-tetradec-2-enoyl-CoA in the cytoplasm. B-hydroxyacyl-CoA dehydratase (trans-tetradec-2-enoyl-CoA), encoded by PHS1 [YJL097W].
- H+ + NADPH + trans-tetradec-2-enoyl-CoA => myristoyl-CoA + NADP(+) in the cytoplasm. trans-2-enoyl-CoA reductase (n-C14:0CoA), encoded by TSC13 [YDL015C].
- (S)-3-hydroxypalmitoyl-CoA <=> H2O + trans-hexadec-2-enoyl-CoA in the cytoplasm. B-hydroxyacyl-CoA dehydratase (trans-hexadec-2-enoyl-CoA), encoded by PHS1 [YJL097W].
- H+ + NADPH + trans-hexadec-2-enoyl-CoA => palmitoyl-CoA + NADP(+) in the cytoplasm. trans-2-enoyl-CoA reductase (n-C16:0CoA), encoded by TSC13 [YDL015C].
- malonyl-CoA + H+ + palmitoyl-CoA => carbon dioxide + coenzyme A + 3-oxooctadecanoyl-CoA in the cytoplasm. elongase II (3-oxooctadecanoyl-CoA), encoded by ELO2 [YCR034W].
- H+ + palmitoyl-CoA + oxygen + NADH => 2 H2O + palmitoleoyl-CoA(4-) + NAD in the cytoplasm. palmitoyl-CoA desaturase (n-C16:0CoA -> n-C16:1CoA), ER membrane, encoded by OLE1 [YGL055W].
- 3-hydroxyoctadecanoyl-CoA <=> H2O + trans-octadec-2-enoyl-CoA in the cytoplasm. B-hydroxyacyl-CoA dehydratase (trans-octadec-2-enoyl-CoA), encoded by PHS1 [YJL097W].
- H+ + NADPH + trans-octadec-2-enoyl-CoA => stearoyl-CoA + NADP(+) in the cytoplasm. trans-2-enoyl-CoA reductase (n-C18:0CoA), encoded by TSC13 [YDL015C].
- malonyl-CoA + H+ + stearoyl-CoA => carbon dioxide + coenzyme A + 3-oxoicosanoyl-CoA in the cytoplasm. elongase II or III (3-oxoicosanoyl-CoA), encoded by ELO2 [YCR034W] or ELO3 [YLR372W].
- H+ + stearoyl-CoA + oxygen + NADH => 2 H2O + NAD + oleoyl-CoA in the cytoplasm. stearoyl-CoA desaturase (n-C18:0CoA -> n-C18:1CoA), ER membrane, encoded by OLE1 [YGL055W].
- 3-hydroxyicosanoyl-CoA <=> H2O + trans-icos-2-enoyl-CoA in the cytoplasm. B-hydroxyacyl-CoA dehydratase (trans-icos-2-enoyl-CoA), encoded by PHS1 [YJL097W].
- H+ + NADPH + trans-icos-2-enoyl-CoA => icosanoyl-CoA + NADP(+) in the cytoplasm. trans-2-enoyl-CoA reductase (n-C20:0CoA), encoded by TSC13 [YDL015C].
- malonyl-CoA + H+ + icosanoyl-CoA => carbon dioxide + coenzyme A + 3-oxodocosanoyl-CoA in the cytoplasm. elongase II or III (3-oxodocosanoyl-CoA), encoded by ELO2 [YCR034W] or ELO3 [YLR372W].
- 3-hydroxydocosanoyl-CoA <=> H2O + trans-docos-2-enoyl-CoA in the cytoplasm. B-hydroxyacyl-CoA dehydratase (trans-docos-2-enoyl-CoA), encoded by PHS1 [YJL097W].
- H+ + NADPH + trans-docos-2-enoyl-CoA => docosanoyl-CoA + NADP(+) in the cytoplasm. trans-2-enoyl-CoA reductase (n-C22:0CoA), encoded by TSC13 [YDL015C].
- malonyl-CoA + H+ + docosanoyl-CoA => carbon dioxide + coenzyme A + 3-oxotetracosanoyl-CoA in the cytoplasm. elongase II or III (3-oxotetracosanoyl-CoA), encoded by ELO2 [YCR034W] or ELO3 [YLR372W].
- 3-hydroxytetracosanoyl-CoA => H2O + trans-tetracos-2-enoyl-CoA in the cytoplasm. B-hydroxyacyl-CoA dehydratase (trans-tetracos-2-enoyl-CoA), encoded by PHS1 [YJL097W]. MetaNetX ID curated (PR #220) | rxnDirection curated (PR #227)
- H+ + NADPH + trans-tetracos-2-enoyl-CoA => tetracosanoyl-CoA + NADP(+) in the cytoplasm. trans-2-enoyl-CoA reductase (n-C24:0CoA), encoded by TSC13 [YDL015C].
- malonyl-CoA + H+ + tetracosanoyl-CoA => carbon dioxide + coenzyme A + 3-oxohexacosanoyl-CoA in the cytoplasm. elongase III (3-oxohexacosanoyl-CoA), encoded by ELO3 [YLR372W].
- (S)-3-hydroxyhexacosanoyl-CoA <=> H2O + trans-hexacos-2-enoyl-CoA in the cytoplasm. B-hydroxyacyl-CoA dehydratase (trans-hexacos-2-enoyl-CoA), encoded by PHS1 [YJL097W].
- H+ + NADPH + trans-hexacos-2-enoyl-CoA => NADP(+) + hexacosanoyl-CoA in the cytoplasm. trans-2-enoyl-CoA reductase (n-C26:0CoA), encoded by TSC13 [YDL015C].
- H2O + butanoyl-CoA => coenzyme A + 5 H+ + butyrate in the cytoplasm. peroxisomal acyl-CoA thioesterase (4:0), encoded by TES1 [YJR019C]. model.S(608,926) curated (PR #222)
- H2O + hexanoyl-CoA => coenzyme A + 5 H+ + hexanoate in the cytoplasm. peroxisomal acyl-CoA thioesterase (6:0), encoded by TES1 [YJR019C]. model.S(608,927) curated (PR #222)
- H2O + palmitoleoyl-CoA(4-) => coenzyme A + H+ + palmitoleate in the cytoplasm. peroxisomal acyl-CoA thioesterase (16:1), encoded by TES1 [YJR019C].
- H2O + oleoyl-CoA => coenzyme A + H+ + oleate in the cytoplasm. peroxisomal acyl-CoA thioesterase (18:1), encoded by TES1 [YJR019C].
- H2O + trans-2,cis-9-octadecadienoyl-CoA => coenzyme A + H+ + (9Z,12Z)-octadecadienoate in the cytoplasm. palmitoyl-CoA hydrolase, no gene assigned. metabolites observed in metabolomics data (PR #156)

Genes: TES1, ELO2, ELO3, PHS1, TSC13, OLE1